One subsystem of iAL1080 - Vreelandella boliviensis LC1 genome-scale metabolic model (liandut/iAL1080_ModelQCer), a genome-scale metabolic model of Vreelandella boliviensis LC1: 3 reactions and 1 gene.
The model file names no subsystems; reactions are grouped by the subsystem or pathway that their identifiers have in BiGG, VMH, KEGG or MetaCyc, so a group may be only a fragment of its pathway.

- 2 Reduced glutathione + Hydrogen peroxide → Oxidized glutathione + 2 H2O in the extracellular space. Glutathione peroxidase (EC 1.11.1.9), encoded by EHJ92631_1.
- 2 Reduced glutathione + Hydrogen peroxide → Oxidized glutathione + 2 H2O in the cytosol. Glutathione peridoxase (EC 1.11.1.9), no gene assigned.
- Reduced glutathione + H2O → Cys Gly + L-Glutamate in the cytosol. Glutathione hydralase (periplasmic) (EC 3.4.19.-, 3.4.19.13), no gene assigned.

Subsystem: Glutathione metabolism